Peptide metabolism in Lactobacillus reuteri ERR2221127
Subsystem of AGORA2 Lactobacillus reuteri ERR2221127, a genome-scale metabolic model of Lactobacillus reuteri ERR2221127, version 2.01. It holds 18 reactions and 2 genes.
Reactions are grouped by the subsystem they have in other AGORA2 strains.

- L-alanyl-L-aspartate + H2O <-> L-alanine + L-aspartate in the cytoplasm. Hydrolysis of L-alanyl-L-aspartate (EC 3.4.11.23), encoded by ERR2221127.contigs.RAST.CDS.1000 or ERR2221127.contigs.RAST.CDS.522.
- L-alanyl-L-glutamine + H2O <-> L-alanine + L-glutamine in the cytoplasm. Hydrolysis of L-alanyl-L-glutamine (EC 3.4.11.23), encoded by ERR2221127.contigs.RAST.CDS.1000 or ERR2221127.contigs.RAST.CDS.522.
- L-alanyl-L-glutamate + H2O <-> L-alanine + L-glutamate in the cytoplasm. Hydrolysis of L-alanyl-L-glutamate (EC 3.4.11.23), encoded by ERR2221127.contigs.RAST.CDS.1000 or ERR2221127.contigs.RAST.CDS.522.
- L-alanylglycine + H2O <-> L-alanine + Glycine in the cytoplasm. Hydrolysis of L-alanylglycine (EC 3.4.11.23), encoded by ERR2221127.contigs.RAST.CDS.1000 or ERR2221127.contigs.RAST.CDS.522.
- L-alanyl-L-histidine + H2O <-> L-alanine + L-histidine in the cytoplasm. Hydrolysis of L-alanyl-L-histidine (EC 3.4.11.23), encoded by ERR2221127.contigs.RAST.CDS.1000 or ERR2221127.contigs.RAST.CDS.522.
- L-alanyl-L-leucine + H2O <-> L-alanine + L-leucine in the cytoplasm. Hydrolysis of L-alanyl-L-leucine (EC 3.4.11.23), encoded by ERR2221127.contigs.RAST.CDS.1000 or ERR2221127.contigs.RAST.CDS.522.
- L-alanyl-L-threonine + H2O <-> L-alanine + L-threonine in the cytoplasm. Hydrolysis of L-alanyl-L-threonine (EC 3.4.11.23), encoded by ERR2221127.contigs.RAST.CDS.1000 or ERR2221127.contigs.RAST.CDS.522.
- H2O + L-methionyl-L-alanine <-> L-alanine + L-methionine in the cytoplasm. Hydrolysis of L-methionyl-L-alanine (EC 3.4.11.23), encoded by ERR2221127.contigs.RAST.CDS.1000 or ERR2221127.contigs.RAST.CDS.522.
- Glycyl-L-methionine + H2O <-> Glycine + L-methionine in the cytoplasm. Hydrolysis of Glycyl-L-methionine (EC 3.4.11.23), encoded by ERR2221127.contigs.RAST.CDS.1000 or ERR2221127.contigs.RAST.CDS.522.
- Glycyl-L-asparagine + H2O <-> L-asparagine + Glycine in the cytoplasm. Hydrolysis of Glycyl-L-asparagine (EC 3.4.11.23), encoded by ERR2221127.contigs.RAST.CDS.1000 or ERR2221127.contigs.RAST.CDS.522.
- Glycyl-L-aspartate + H2O <-> L-aspartate + Glycine in the cytoplasm. Hydrolysis of Glycyl-L-aspartate (EC 3.4.11.23), encoded by ERR2221127.contigs.RAST.CDS.1000 or ERR2221127.contigs.RAST.CDS.522.
- Glycyl-L-glutamine + H2O <-> L-glutamine + Glycine in the cytoplasm. Hydrolysis of Glycyl-L-glutamine (EC 3.4.11.23), encoded by ERR2221127.contigs.RAST.CDS.1000 or ERR2221127.contigs.RAST.CDS.522.
- Glycyl-L-glutamate + H2O <-> L-glutamate + Glycine in the cytoplasm. Hydrolysis of Glycyl-L-glutamate (EC 3.4.11.23), encoded by ERR2221127.contigs.RAST.CDS.1000 or ERR2221127.contigs.RAST.CDS.522.
- Glycylleucine + H2O <-> Glycine + L-leucine in the cytoplasm. Hydrolysis of Glycylleucine (EC 3.4.11.2), encoded by ERR2221127.contigs.RAST.CDS.1000 or ERR2221127.contigs.RAST.CDS.522.
- Glycylphenylalanine + H2O <-> Glycine + L-phenylalanine in the cytoplasm. Hydrolysis of Glycylphenylalanine (EC 3.4.11.2), encoded by ERR2221127.contigs.RAST.CDS.1000 or ERR2221127.contigs.RAST.CDS.522.
- Glycylproline + H2O <-> Glycine + L-proline in the cytoplasm. Hydrolysis of Prolylglycine (EC 3.4.13.18), encoded by ERR2221127.contigs.RAST.CDS.1000 or ERR2221127.contigs.RAST.CDS.522.
- Glycyl-L-tyrosine + H2O <-> Glycine + L-tyrosine in the cytoplasm. Hydrolysis of Glycyl-L-tyrosine (EC 3.4.11.23), encoded by ERR2221127.contigs.RAST.CDS.1000 or ERR2221127.contigs.RAST.CDS.522.
- Gly-Cys + H2O -> L-cysteine + Glycine in the cytoplasm. Gly-Cys aminopeptidase, encoded by ERR2221127.contigs.RAST.CDS.1000 or ERR2221127.contigs.RAST.CDS.522.

Genes: ERR2221127.contigs.RAST.CDS.1000, ERR2221127.contigs.RAST.CDS.522